Cardiolipin Biosynthesis CL(i-15:0/19:0/20:0/i-20:0) (SMP0328290)

Organism: Mus musculus
Category: Metabolite Pathway / Metabolic

Reactions among these elements
1. Dihydroxyacetone phosphate + NADH => Glycerol 3-phosphate + NAD; enzyme: Glycerol-3-phosphate dehydrogenase [NAD(+)], cytoplasmic (Gpd1)
2. Isopentadecanoyl-CoA + Glycerol 3-phosphate => Coenzyme A + LysoPA(i-15:0/0:0); enzyme: Glycerol-3-phosphate acyltransferase

Proteins
Glycerol-3-phosphate dehydrogenase [NAD(+)], cytoplasmic (Gpd1, P13707); Glycerol-3-phosphate dehydrogenase [NAD(+)], cytoplasmic (Gpd1, Q5DTS5); 1-Acyl-sn-glycerol-3-phosphate acyltransferase epsilon (Agpat5, Q9D1E8); 1-acyl-sn-glycerol-3-phosphate acyltransferase epsilon (Agpat5, Q8CGN6); Phosphatidate cytidylyltransferase 2 (Cds2, Q99L43); Phosphatidate cytidylyltransferase 2 (Cds2, Q6NSU1); CDP-diacylglycerol--glycerol-3-phosphate 3-phosphatidyltransferase, mitochondrial (Pgs1, Q8BHF7); CDP-diacylglycerol--glycerol-3-phosphate 3-phosphatidyltransferase, mitochondrial (Pgs1, Q8R4R7); Phosphatidylglycerophosphatase and protein-tyrosine phosphatase 1 (Ptpmt1, Q66GT5); Phosphatidylglycerophosphatase and protein-tyrosine phosphatase 1 (Ptpmt1, Q9D622); Glycerol-3-phosphate acyltransferase; Cardiolipin synthase

Genes in the diagram
Gpam, Crls1

Metabolites
Coenzyme A; Cytidine monophosphate; Cytidine triphosphate; Dihydroxyacetone phosphate; Glycerol 3-phosphate; Hydrogen Ion; Isopentadecanoyl-CoA; LysoPA(i-15:0/0:0); NAD; NADH; Nonadecanoyl-CoA; PG(16:0/16:0); Phosphate; Pyrophosphate; Water

Summary
Cardiolipin (CL) is an important component of the inner mitochondrial membrane where it constitutes about 20% of the total lipid composition. It is essential for the optimal function of numerous enzymes that are involved in mitochondrial energy metabolism (Wikipedia). Cardiolipin biosynthesis occurs mainly in the mitochondria, but there also exists an alternative synthesis route for CDP-diacylglycerol that takes place in the endoplasmic reticulum. This second route may supplement this pathway. All membrane-localized enzymes are coloured dark green in the image. First, dihydroxyacetone phosphate (or glycerone phosphate) from glycolysis is used by the cytosolic enzyme glycerol-3-phosphate dehydrogenase [NAD(+)] to synthesize sn-glycerol 3-phosphate. Second, the mitochondrial outer membrane enzyme glycerol-3-phosphate acyltransferase esterifies an acyl-group to the sn-1 position of sn-glycerol 3-phosphate to form 1-acyl-sn-glycerol 3-phosphate (lysophosphatidic acid or LPA). Third, the enzyme 1-acyl-sn-glycerol-3-phosphate acyltransferase converts LPA into phosphatidic acid (PA or 1,2-diacyl-sn-glycerol 3-phosphate) by esterifying an acyl-group to the sn-2 position of the glycerol backbone. PA is then transferred to the inner mitochondrial membrane to continue cardiolipin synthesis. Fourth, magnesium-dependent phosphatidate cytidylyltransferase catalyzes the conversion of PA into CDP-diacylglycerol. Fifth, CDP-diacylglycerol--glycerol-3-phosphate 3-phosphatidyltransferase synthesizes phosphatidylglycerophosphate (PGP). Sixth, phosphatidylglycerophosphatase and protein-tyrosine phosphatase dephosphorylates PGP to form phosphatidylglycerol (PG). Last, cardiolipin synthase catalyzes the synthesis of cardiolipin by transferring a phosphatidyl group from a second CDP-diacylglycerol to PG. It requires a divalent metal cation cofactor.

References
PMID 3027100, PMID 3755721, PMID 3015943, PMID 1721057, PMID 16682971, PMID 16141072